Tryptophan metabolism in Actinoplanes friuliensis DSM 7358
Subsystem of KBase model GCF_000494755.1, a genome-scale metabolic model of Actinoplanes friuliensis DSM 7358. It holds 6 reactions and 7 genes.
The model file names no subsystems; reactions are grouped by the subsystem or pathway that their identifiers have in BiGG, VMH, KEGG or MetaCyc, so a group may be only a fragment of its pathway.

reaction | equation | compartment | EC | gene rule | PMID
3-Hydroxy-L-kynurenine hydrolase | H2O + 3-Hydroxy-L-kynurenine -> L-Alanine + H+ + 3-Hydroxyanthranilate | cytosol | 3.7.1.3 | AFR_RS33230 | -
L-Tryptophan decarboxy-lyase | L-Tryptophan + H+ -> CO2 + Tryptamine | cytosol | 4.1.1.105, 4.1.1.28 | AFR_RS17215 | -
3-(indol-3-yl)pyruvate carboxy-lyase [(2-indol-3-yl)acetaldehyde-forming] | H+ + Indolepyruvate -> CO2 + Indoleacetaldehyde | cytosol | 4.1.1.43, 4.1.1.74 | AFR_RS17215 | -
Indole-3-acetamide amidohydrolase | H2O + Indole-3-acetamide -> NH3 + Indoleacetate | cytosol | 3.5.1.4 | AFR_RS27665 and AFR_RS26115 and AFR_RS26110 | -
L-tryptophan:oxygen 2,3-oxidoreductase (decyclizing) | O2 + L-Tryptophan -> N-Formylkynurenine | cytosol | 1.13.11.11, 1.13.11.52 | AFR_RS33235 | -
N-Formyl-L-kynurenine amidohydrolase | H2O + N-Formylkynurenine <-> Formate + H+ + L-Kynurenine | cytosol | 3.5.1.9 | AFR_RS02980 | -